Metabolism of xenobiotics by cytochrome P450 in Thaumasiovibrio subtropicus
Subsystem of 1891207.3 (emmamglass/ProbioticsAndWomensHealth), a genome-scale metabolic model of Thaumasiovibrio subtropicus. It holds 21 reactions and 17 genes.
The model file names no subsystems; reactions are grouped by the subsystem or pathway that their identifiers have in BiGG, VMH, KEGG or MetaCyc, so a group may be only a fragment of its pathway.
Gene identifiers with a prefix, such as vsp:VS_II1339, appear to be sequence matches in KEGG and can belong to other species.

- 2,3-Epoxyaflatoxin B1 + GSH <=> Aflatoxin B1exo-8,9-epoxide-GSH in the cytosol. glutathione-S-transferase (EC 2.5.1.18), encoded by vsp:VS_II1339 or calt:Cal6303_0328 or mrm:A7982_02346 or bxe:Bxe_B1268 or rbd:ALSL_1589 or vfl:AL536_14900 or hsi:BOX17_13615 or pspo:PSPO_b1700 or vhr:AL538_10005 or sjp:SJA_C1-19860.
- 2,2-Dichlorooxirane + GSH <=> 2-(S-Glutathionyl)acetyl chloride + Cl- + H+ in the cytosol. 1,1-Dichloroethylene-Epoxide:Glutathione S-(Chloroepoxyethyl)Transferase [2-(S-Glutathionyl)Acetyl-Chloride-Forming] (EC 2.5.1.18), encoded by vsp:VS_II1339 or calt:Cal6303_0328 or mrm:A7982_02346 or bxe:Bxe_B1268 or rbd:ALSL_1589 or vfl:AL536_14900 or hsi:BOX17_13615 or pspo:PSPO_b1700 or vhr:AL538_10005 or sjp:SJA_C1-19860.
- TCE + GSH <=> DCVG + H+ + Cl- in the cytosol. Trichloroethene:Glutathione S-(1,2-Dichlorovinyl)Transferase (EC 2.5.1.18), encoded by vsp:VS_II1339 or calt:Cal6303_0328 or mrm:A7982_02346 or bxe:Bxe_B1268 or rbd:ALSL_1589 or vfl:AL536_14900 or hsi:BOX17_13615 or pspo:PSPO_b1700 or vhr:AL538_10005 or sjp:SJA_C1-19860.
- GSH + 2-(S-Glutathionyl)acetyl chloride <=> 2-(S-Glutathionyl)acetyl glutathione + H+ + Cl- in the cytosol. 2-(S-Glutathionyl)Acetyl-Chloride:Glutathione 2-(S-Glutathionyl)Acetyltransferase (EC 2.5.1.18), encoded by vsp:VS_II1339 or calt:Cal6303_0328 or mrm:A7982_02346 or bxe:Bxe_B1268 or rbd:ALSL_1589 or vfl:AL536_14900 or hsi:BOX17_13615 or pspo:PSPO_b1700 or vhr:AL538_10005 or sjp:SJA_C1-19860.
- Chloroacetyl chloride + GSH <=> S-(2-Chloroacetyl)glutathione + H+ + Cl- in the cytosol. Chloroacetyl-Chloride:Glutathione S-Chloroacetyltransferase (EC 2.5.1.18), encoded by vsp:VS_II1339 or calt:Cal6303_0328 or mrm:A7982_02346 or bxe:Bxe_B1268 or rbd:ALSL_1589 or vfl:AL536_14900 or hsi:BOX17_13615 or pspo:PSPO_b1700 or vhr:AL538_10005 or sjp:SJA_C1-19860.
- 1-Nitronaphthalene-5,6-oxide + GSH <=> 1-Nitro-5-hydroxy-6-glutathionyl-5,6-dihydronaphthalene in the cytosol. 1-Nitro-5-Hydroxy-6-Glutathionyl-5,6-Dihydronaphthalene Glutathione-Lyase (Epoxide-Forming) (EC 2.5.1.18), encoded by vsp:VS_II1339 or calt:Cal6303_0328 or mrm:A7982_02346 or bxe:Bxe_B1268 or rbd:ALSL_1589 or vfl:AL536_14900 or hsi:BOX17_13615 or pspo:PSPO_b1700 or vhr:AL538_10005 or sjp:SJA_C1-19860.
- 1-Nitronaphthalene-7,8-oxide + GSH <=> 1-Nitro-7-hydroxy-8-glutathionyl-7,8-dihydronaphthalene in the cytosol. 1-Nitro-7-Hydroxy-8-Glutathionyl-7,8-Dihydronaphthalene Glutathione-Lyase (Epoxide-Forming) (EC 2.5.1.18), encoded by vsp:VS_II1339 or calt:Cal6303_0328 or mrm:A7982_02346 or bxe:Bxe_B1268 or rbd:ALSL_1589 or vfl:AL536_14900 or hsi:BOX17_13615 or pspo:PSPO_b1700 or vhr:AL538_10005 or sjp:SJA_C1-19860.
- Bromobenzene-2,3-oxide + GSH <=> 2,3-Dihydro-2-S-glutathionyl-3-hydroxy bromobenzene in the cytosol. 2,3-Dihydro-2-S-Glutathionyl-3-Hydroxy Bromobenzene Glutathione-Lyase (Epoxide-Forming) (EC 2.5.1.18), encoded by vsp:VS_II1339 or calt:Cal6303_0328 or mrm:A7982_02346 or bxe:Bxe_B1268 or rbd:ALSL_1589 or vfl:AL536_14900 or hsi:BOX17_13615 or pspo:PSPO_b1700 or vhr:AL538_10005 or sjp:SJA_C1-19860.
- Benzo[a]pyrene-cis-7,8-dihydrodiol + GSH <=> 7,8-Dihydro-7-hydroxy-8-S-glutathionyl-benzo[a]pyrene + H2O in the cytosol. 7,8-dihydro-7-hydroxy-8-S-glutathionyl-benzo[a]pyrene hydrolase (EC 2.5.1.18), encoded by vsp:VS_II1339 or calt:Cal6303_0328 or mrm:A7982_02346 or bxe:Bxe_B1268 or rbd:ALSL_1589 or vfl:AL536_14900 or hsi:BOX17_13615 or pspo:PSPO_b1700 or vhr:AL538_10005 or sjp:SJA_C1-19860.
- (1S,2R)-Naphthalene epoxide + GSH <=> (1S)-Hydroxy-(2S)-glutathionyl-1,2-dihydronaphthalene in the cytosol. (1S)-Hydroxy-(2S)-Glutathionyl-1,2-Dihydronaphthalene Glutathione-Lyase (Epoxide-Forming) (EC 2.5.1.18), encoded by vsp:VS_II1339 or calt:Cal6303_0328 or mrm:A7982_02346 or bxe:Bxe_B1268 or rbd:ALSL_1589 or vfl:AL536_14900 or hsi:BOX17_13615 or pspo:PSPO_b1700 or vhr:AL538_10005 or sjp:SJA_C1-19860.
- 2,2-Dichloroacetaldehyde + GSH <=> S-(2,2-Dichloro-1-hydroxy)ethyl glutathione in the cytosol. S-(2,2-Dichloro-1-Hydroxy)Ethyl-Glutathione 2,2-Dichloroacetaldehyde-Lyase (Glutathione-Forming) (EC 2.5.1.18), encoded by vsp:VS_II1339 or calt:Cal6303_0328 or mrm:A7982_02346 or bxe:Bxe_B1268 or rbd:ALSL_1589 or vfl:AL536_14900 or hsi:BOX17_13615 or pspo:PSPO_b1700 or vhr:AL538_10005 or sjp:SJA_C1-19860.
- Benzo[a]pyrene-4,5-oxide + GSH <=> 4,5-Dihydro-4-hydroxy-5-S-glutathionyl-benzo[a]pyrene in the cytosol. 4,5-Dihydro-4-Hydroxy-5-S-Glutathionyl-Benzo[A]Pyrene Glutathione-Lyase (Epoxide-Forming) (EC 2.5.1.18), encoded by vsp:VS_II1339 or calt:Cal6303_0328 or mrm:A7982_02346 or bxe:Bxe_B1268 or rbd:ALSL_1589 or vfl:AL536_14900 or hsi:BOX17_13615 or pspo:PSPO_b1700 or vhr:AL538_10005 or sjp:SJA_C1-19860.
- 2-Bromoacetaldehyde + GSH <=> HBr + S-(Formylmethyl)glutathione + H+ in the cytosol. 2-Bromoacetaldehyde:Glutathione S-(Formylmethyl)Transferase (EC 2.5.1.18), encoded by vsp:VS_II1339 or calt:Cal6303_0328 or mrm:A7982_02346 or bxe:Bxe_B1268 or rbd:ALSL_1589 or vfl:AL536_14900 or hsi:BOX17_13615 or pspo:PSPO_b1700 or vhr:AL538_10005 or sjp:SJA_C1-19860.
- 1,2-Dibromoethane + GSH <=> Glutathione episulfonium ion + H+ + 2 HBr in the cytosol. 1,2-Dibromoethane:Glutathione Ethylenetransferase (EC 2.5.1.18), encoded by vsp:VS_II1339 or calt:Cal6303_0328 or mrm:A7982_02346 or bxe:Bxe_B1268 or rbd:ALSL_1589 or vfl:AL536_14900 or hsi:BOX17_13615 or pspo:PSPO_b1700 or vhr:AL538_10005 or sjp:SJA_C1-19860.
- GSH + (1S,2R)-Naphthalene epoxide <=> (1R)-Glutathionyl-(2R)-hydroxy-1,2-dihydronaphthalene in the cytosol. (1R)-Glutathionyl-(2R)-Hydroxy-1,2-Dihydronaphthalene Glutathione-Lyase (Epoxide-Forming) (EC 2.5.1.18), encoded by vsp:VS_II1339 or calt:Cal6303_0328 or mrm:A7982_02346 or bxe:Bxe_B1268 or rbd:ALSL_1589 or vfl:AL536_14900 or hsi:BOX17_13615 or pspo:PSPO_b1700 or vhr:AL538_10005 or sjp:SJA_C1-19860.
- Bromobenzene-3,4-oxide + GSH <=> 3,4-Dihydro-3-hydroxy-4-S-glutathionyl bromobenzene in the cytosol. 3,4-Dihydro-3-Hydroxy-4-S-Glutathionyl Bromobenzene Glutathione-Lyase (Epoxide-Forming) (EC 2.5.1.18), encoded by vsp:VS_II1339 or calt:Cal6303_0328 or mrm:A7982_02346 or bxe:Bxe_B1268 or rbd:ALSL_1589 or vfl:AL536_14900 or hsi:BOX17_13615 or pspo:PSPO_b1700 or vhr:AL538_10005 or sjp:SJA_C1-19860.
- GSH + 1-Nitronaphthalene-5,6-oxide <=> 1-Nitro-5-glutathionyl-6-hydroxy-5,6-dihydronaphthalene in the cytosol. 1-Nitro-5-Glutathionyl-6-Hydroxy-5,6-Dihydronaphthalene Glutathione-Lyase (Epoxide-Forming) (EC 2.5.1.18), encoded by vsp:VS_II1339 or calt:Cal6303_0328 or mrm:A7982_02346 or bxe:Bxe_B1268 or rbd:ALSL_1589 or vfl:AL536_14900 or hsi:BOX17_13615 or pspo:PSPO_b1700 or vhr:AL538_10005 or sjp:SJA_C1-19860.
- (1R,2S)-Naphthalene epoxide + GSH <=> (1R)-Hydroxy-(2R)-glutathionyl-1,2-dihydronaphthalene in the cytosol. (1R)-Hydroxy-(2R)-Glutathionyl-1,2-Dihydronaphthalene Glutathione-Lyase (Epoxide-Forming) (EC 2.5.1.18), encoded by vsp:VS_II1339 or calt:Cal6303_0328 or mrm:A7982_02346 or bxe:Bxe_B1268 or rbd:ALSL_1589 or vfl:AL536_14900 or hsi:BOX17_13615 or pspo:PSPO_b1700 or vhr:AL538_10005 or sjp:SJA_C1-19860.
- GSH + 1-Nitronaphthalene-7,8-oxide <=> 1-Nitro-7-glutathionyl-8-hydroxy-7,8-dihydronaphthalene in the cytosol. 1-Nitro-7-Glutathionyl-8-Hydroxy-7,8-Dihydronaphthalene Glutathione-Lyase (Epoxide-Forming) (EC 2.5.1.18), encoded by vsp:VS_II1339 or calt:Cal6303_0328 or mrm:A7982_02346 or bxe:Bxe_B1268 or rbd:ALSL_1589 or vfl:AL536_14900 or hsi:BOX17_13615 or pspo:PSPO_b1700 or vhr:AL538_10005 or sjp:SJA_C1-19860.
- Chloral hydrate + NADH + H+ <=> Trichloroethanol + H2O + NAD in the cytosol. Trichloroethanol:NAD+ oxidoreductase (EC 1.1.1.1), encoded by lkf:DNL43_05005 or jar:G7057_08870 or ret:RHE_PF00203 or gho:AL542_05950 or gym:GYMC10_3212 or paa:Paes_1246.
- 1,2-Dihydronaphthalene-1,2-diol + NADP => 1,2-Naphthalenediol + NADPH + H+ in the cytosol. 1,2-Dihydronaphthalene-1,2-diol dehydrogenase (EC 1.3.1.20), encoded by pkb:B4V02_20495.

Genes: vsp:VS_II1339, calt:Cal6303_0328, mrm:A7982_02346, bxe:Bxe_B1268, rbd:ALSL_1589, vfl:AL536_14900, hsi:BOX17_13615, pspo:PSPO_b1700, vhr:AL538_10005, sjp:SJA_C1-19860, lkf:DNL43_05005, jar:G7057_08870, ret:RHE_PF00203, gho:AL542_05950, gym:GYMC10_3212, paa:Paes_1246, pkb:B4V02_20495